UDP-N-acetyl-alpha-D-mannosaminouronate biosynthesis in an organism or community that the file does not name
Subsystem of L_lactis_310 (DriesClose/Validation-PaRMMoSaHN), a genome-scale metabolic model of an organism or community that the file does not name. It holds 3 reactions and 1 gene.

1. UDP-N-acetyl-D-glucosamine 2-epimerase (rxn00292_c0), EC 5.1.3.14
   H2O + UDP-N-acetylglucosamine → UDP + N-Acetyl-D-mannosamine  (cytosol)
   Genes: MAHDIM_07225

2. UDP-N-acetyl-D-glucosamine 2-epimerase (rxn00297_c0), EC 5.1.3.14
   UDP-N-acetylglucosamine ⇌ UDP-N-acetyl-D-mannosamine  (cytosol)
   Genes: MAHDIM_07225

3. N-acetyl-D-mannosamine N-acetylmannosaminohydrolase (rxn01953_c0), EC 5.1.3.14
   H2O + UDP-N-acetyl-D-mannosamine → UDP + N-Acetyl-D-mannosamine  (cytosol)
   Genes: MAHDIM_07225